One subsystem of AGORA2 Escherichia coli 2848050, a genome-scale metabolic model of Escherichia coli 2848050, version 2.01: 5 reactions and 5 genes.

- Dimethylallyl diphosphate + Isopentenyl diphosphate → Geranyl diphosphate + Diphosphate in the cytosol. Dimethylallyltranstransferase (EC 2.5.1.1), encoded by EC2848050_RS18055 and unknown genes and (EC2848050_RS02000 or WP_001639137.1).
- Geranyl diphosphate + Isopentenyl diphosphate → Farnesyl diphosphate + Diphosphate in the cytosol. Geranyltranstransferase (EC 2.5.1.10), encoded by ((WP_001639137.1 or EC2848050_RS02000) and unknown genes and EC2848050_RS18055) or (EC2848050_RS02000 or WP_001639137.1).
- Farnesyl diphosphate + Isopentenyl diphosphate → 2-trans,6-trans,10-trans-geranylgeranyl diphosphate(3-) + Diphosphate in the cytosol. Farnesyltranstransferase (EC 2.5.1.29), encoded by EC2848050_RS18055.
- Farnesyl diphosphate + Isopentenyl diphosphate → Diphosphate + trans,trans,cis-Geranylgeranyl diphosphate in the cytosol. Farnesyltranstransferase (Trans, Trans, Cis-Geranylgeranyl Diphosphate-Generating) (EC 2.5.1.-), encoded by EC2848050_RS00875.
- proton + Nicotinamide adenine dinucleotide - reduced + O2 + squalene → (S)-2,3-epoxysqualene + Water + Nicotinamide adenine dinucleotide in the cytosol. Squalene epoxidase (nad[c]), encoded by WP_001484003.1.

Subsystem: Cholesterol metabolism